One subsystem of AGORA 1.03 Prevotella timonensis 4401737 = DSM 22865 = JCM 15640, a genome-scale metabolic model of Prevotella timonensis 4401737 = DSM 22865 = JCM 15640: 5 reactions and 5 genes.

- D-Erythrose 4-phosphate + H2O + NAD+ <-> 4-Phospho-D-erythronate + 2 H+ + NADH in the cytosol. Erythrose 4-phosphate dehydrogenase (EC 1.2.1.72), encoded by g.207241.CDS.77.
- Glyceraldehyde 3-phosphate + L-glutamine + D-ribulose 5-phosphate(2-) -> L-glutamate(1-) + 3 H2O + H+ + phosphate + Pyridoxal 5-phosphate in the cytosol. Pyridoxine biosynthesis glutamine amidotransferase, encoded by g.207241.CDS.115 or g.207241.CDS.212.
- L-glutamate(1-) + 2-Oxo-3-hydroxy-4-phosphobutanoate <-> 2-Oxoglutarate + O-Phospho-4-hydroxy-L-threonine in the cytosol. O-Phospho-4-hydroxy-L-threonine:2-oxoglutarate aminotransferase (EC 2.6.1.52), encoded by g.207241.CDS.1135.
- NAD+ + O-Phospho-4-hydroxy-L-threonine <-> 2-Amino-3-oxo-4-phosphonooxybutyrate + H+ + NADH in the cytosol. NAD-dependent threonine 4-phosphate dehydrogenase, encoded by g.207241.CDS.1963 or g.207241.CDS.1963.
- 2-Amino-3-oxo-4-phosphonooxybutyrate + H+ -> 3-Amino-2-oxopropyl phosphate + CO2 in the cytosol. 4-hydroxythreonine-4-phosphate dehydrogenase, encoded by g.207241.CDS.1963.

Genes: g.207241.CDS.1963, g.207241.CDS.77, g.207241.CDS.1135, g.207241.CDS.115, g.207241.CDS.212

Subsystem: Vitamin B6 metabolism